Cylindrospermopsis_SEED_model (TZhang-ui/cyanobacteria-thermal-boundaries): Cysteine and methionine metabolism
Organism: an organism or community that the file does not name
13 reactions and 18 genes.
The model file names no subsystems; reactions are grouped by the subsystem or pathway that their identifiers have in BiGG, VMH, KEGG or MetaCyc, so a group may be only a fragment of its pathway.

- Acetyl-CoA + L-Serine → CoA + O-Acetyl-L-serine in the cytosol_0. acetyl CoA L serine O acetyltransferase (EC 2.3.1.30), encoded by HGD76_20285 or HGD76_08890.
- H2S + O-Acetyl-L-serine → Acetate + L-Cysteine in the cytosol_0. O3 acetyl L serine hydrogen sulfide 2 amino 2 carboxyethyltransferase (EC 2.5.1.47, 2.5.1.65), encoded by HGD76_01095 or HGD76_13960 or HGD76_07250 or HGD76_10100.
- H2O + L-Cysteine → NH3 + Pyruvate + H+ + H2S in the cytosol_0. L Cysteine hydrogen sulfide lyase deaminating pyruvate forming (EC 4.1.99.1, 4.4.1.1, 4.4.1.28), encoded by HGD76_01140.
- Sulfite + Mercaptopyruvate ⇌ Pyruvate + H2S2O3 in the cytosol_0. 3-Mercaptopyruvate:cyanide sulfurtransferase (EC 2.8.1.2), encoded by HGD76_17660.
- 3-Sulfolactate ⇌ Pyruvate + Sulfite in the cytosol_0. 3-sulfolactate bisulfite-lyase (EC 4.4.1.24), encoded by HGD76_14045.
- H2S2O3 + O-Acetyl-L-homoserine + trdrd → Acetate + H+ + Sulfite + Homocysteine + trdox in the cytosol_0. O acetyl L homoserine acetate lyase L homocysteine forming, encoded by HGD76_20240 or HGD76_16065 or HGD76_00940.
- Homocysteine + 5-Methyltetrahydrofolate ⇌ L-Methionine + Tetrahydrofolate in the cytosol_0. 5-Methyltetrahydrofolate:L-homocysteine S-methyltransferase (EC 2.1.1.13), encoded by HGD76_21435.
- H2O + ATP + L-Methionine → Phosphate + PPi + S-Adenosyl-L-methionine + H+ in the cytosol_0. ATP L methionine S adenosyltransferase (EC 2.5.1.6), encoded by HGD76_16410.
- H2O + S-Adenosyl-homocysteine ⇌ Homocysteine + Adenosine in the cytosol_0. S-Adenosyl-L-homocysteine hydrolase (EC 3.3.1.1), encoded by HGD76_19995.
- H2S + O-Succinyl-L-homoserine → Succinate + Homocysteine in the cytosol_0. O4 succinyl L homoserine hydrogen sulfide S 3 amino 3 carboxypropyltransferase (EC 2.5.1.-, 2.5.1.48), encoded by HGD76_00940.
- H2S + O-Acetyl-L-homoserine → Acetate + Homocysteine in the cytosol_0. O acetyl L homoserine hydrogen sulfide S 3 amino 3 carboxypropyltransferase (EC 2.5.1.49, 4.2.99.10), encoded by HGD76_16065 or HGD76_20240 or HGD76_00940.
- Phosphate + 5-Methylthioadenosine ⇌ Adenine + methylthioribose-1-phosphate in the cytosol_0. S methyl 5 thioadenosine phosphate S methyl 5 thio alpha D ribosyl transferase (EC 2.4.2.28), encoded by HGD76_24200.
- Acetyl-CoA + L-Homoserine → CoA + O-Acetyl-L-homoserine in the cytosol_0. Acetyl-CoA:L-homoserine O-acetyltransferase (EC 2.3.1.31), encoded by HGD76_00945 or HGD76_19280.